Pathway: Biosynthesis of nucleotide sugars - Desulfolutivibrio sulfodismutans
KEGG pathway dsd01250
Organism: Desulfolutivibrio sulfodismutans (Prokaryotes > Bacteria > Thermodesulfobacteriota > Desulfolutivibrio)
The steps and any description are KEGG's general ones. This genome's genes are matched to them by orthology.
Class: Pathway map

## UDP-MurNAc biosynthesis, Fru-6P => UDP-MurNAc (module M00995, complete in this genome)
(1) D-Fructose 6-phosphate => D-Glucosamine 6-phosphate. L-Glutamine + D-Fructose 6-phosphate <=> L-Glutamate + D-Glucosamine 6-phosphate (R00768, EC 2.6.1.16). Catalysed by glutamine---fructose-6-phosphate transaminase (isomerizing): glmS (GD606_09460).
(2) D-Glucosamine 6-phosphate => alpha-D-Glucosamine 1-phosphate. alpha-D-Glucosamine 1-phosphate <=> D-Glucosamine 6-phosphate (R02060, EC 5.4.2.10). Catalysed by phosphoglucosamine mutase: GD606_00385.
(3) alpha-D-Glucosamine 1-phosphate => N-Acetyl-alpha-D-glucosamine 1-phosphate. Acetyl-CoA + alpha-D-Glucosamine 1-phosphate <=> CoA + N-Acetyl-alpha-D-glucosamine 1-phosphate (R05332, EC 2.3.1.157). Catalysed by bifunctional UDP-N-acetylglucosamine pyrophosphorylase / glucosamine-1-phosphate N-acetyltransferase: glmU (GD606_15715).
(4) N-Acetyl-alpha-D-glucosamine 1-phosphate => UDP-N-acetyl-alpha-D-glucosamine. UTP + N-Acetyl-alpha-D-glucosamine 1-phosphate <=> Diphosphate + UDP-N-acetyl-alpha-D-glucosamine (R00416, EC 2.7.7.23). Catalysed by bifunctional UDP-N-acetylglucosamine pyrophosphorylase / glucosamine-1-phosphate N-acetyltransferase: glmU.
(5) UDP-N-acetyl-alpha-D-glucosamine => UDP-N-acetyl-3-(1-carboxyvinyl)-D-glucosamine. Phosphoenolpyruvate + UDP-N-acetyl-alpha-D-glucosamine <=> UDP-N-acetyl-3-(1-carboxyvinyl)-D-glucosamine + Orthophosphate (R00660, EC 2.5.1.7). Catalysed by UDP-N-acetylglucosamine 1-carboxyvinyltransferase: murA (GD606_01870).
(6) UDP-N-acetyl-3-(1-carboxyvinyl)-D-glucosamine => UDP-N-acetylmuramate. UDP-N-acetylmuramate + NAD+ <=> UDP-N-acetyl-3-(1-carboxyvinyl)-D-glucosamine + NADH + H+ (R03191, EC 1.3.1.98). Catalysed by UDP-N-acetylmuramate dehydrogenase: GD606_08475. Alternatively: UDP-N-acetylmuramate + NADP+ <=> UDP-N-acetyl-3-(1-carboxyvinyl)-D-glucosamine + NADPH + H+ (R03192, EC 1.3.1.98). Catalysed by UDP-N-acetylmuramate dehydrogenase: GD606_08475.

## CMP-KDO biosynthesis, ribulose-5P => CMP-KDO (module M00063, complete in this genome)
(1) D-Ribulose 5-phosphate => D-Arabinose 5-phosphate. D-Arabinose 5-phosphate <=> D-Ribulose 5-phosphate (R01530, EC 5.3.1.13). Catalysed by arabinose-5-phosphate isomerase: GD606_11390.
(2) D-Arabinose 5-phosphate => 3-Deoxy-D-manno-octulosonate 8-phosphate. 3-Deoxy-D-manno-octulosonate 8-phosphate + Orthophosphate <=> Phosphoenolpyruvate + D-Arabinose 5-phosphate + H2O (R03254, EC 2.5.1.55). Catalysed by 2-dehydro-3-deoxyphosphooctonate aldolase (KDO 8-P synthase): kdsA (GD606_11400).
(3) 3-Deoxy-D-manno-octulosonate 8-phosphate => 3-Deoxy-D-manno-octulosonate. 3-Deoxy-D-manno-octulosonate 8-phosphate + H2O <=> 3-Deoxy-D-manno-octulosonate + Orthophosphate (R03350, EC 3.1.3.45). Catalysed by 3-deoxy-D-manno-octulosonate 8-phosphate phosphatase (KDO 8-P phosphatase): GD606_03380.
(4) 3-Deoxy-D-manno-octulosonate => CMP-3-deoxy-D-manno-octulosonate. CTP + 3-Deoxy-D-manno-octulosonate <=> Diphosphate + CMP-3-deoxy-D-manno-octulosonate (R03351, EC 2.7.7.38). Catalysed by 3-deoxy-manno-octulosonate cytidylyltransferase (CMP-KDO synthetase): kdsB (GD606_11395).

## dTDP-L-Rha biosynthesis, Glc-1P => dTDP-L-Rha (module M00793, complete in this genome)
(1) D-Glucose 1-phosphate => dTDP-glucose. dTTP + D-Glucose 1-phosphate <=> Diphosphate + dTDP-glucose (R02328, EC 2.7.7.24). Catalysed by glucose-1-phosphate thymidylyltransferase: rfbA (GD606_16175).
(2) dTDP-glucose => dTDP-4-oxo-6-deoxy-D-glucose. dTDP-glucose <=> dTDP-4-oxo-6-deoxy-D-glucose + H2O (R06513, EC 4.2.1.46). Catalysed by dTDP-glucose 4,6-dehydratase: rfbB (GD606_08145).
(3) dTDP-4-oxo-6-deoxy-D-glucose <=> dTDP-4-dehydro-beta-L-rhamnose (R06514, EC 5.1.3.13). Catalysed by dTDP-4-dehydrorhamnose 3,5-epimerase: rfbC (GD606_06030), GD606_19865.
(4) dTDP-4-dehydro-beta-L-rhamnose => dTDP-L-rhamnose. dTDP-L-rhamnose + NADP+ <=> dTDP-4-dehydro-beta-L-rhamnose + NADPH + H+ (R02777, EC 1.1.1.133). Catalysed by dTDP-4-dehydrorhamnose reductase: rfbD (GD606_08140).

## UDP-Glc biosynthesis, Glc => UDP-Glc (module M00549, complete in this genome)
(1) alpha-D-Glucose => alpha-D-Glucose 6-phosphate. ATP + alpha-D-Glucose <=> ADP + alpha-D-Glucose 6-phosphate (R01786, EC 2.7.1.2). Catalysed by glucokinase: GD606_09080.
(2) alpha-D-Glucose 6-phosphate => D-Glucose 1-phosphate. D-Glucose 1-phosphate <=> alpha-D-Glucose 6-phosphate (R00959, EC 5.4.2.2). Catalysed by phosphoglucomutase: pgm (GD606_01420); phosphomannomutase / phosphoglucomutase: GD606_13410.
(3) D-Glucose 1-phosphate => UDP-glucose. UTP + D-Glucose 1-phosphate <=> Diphosphate + UDP-glucose (R00289, EC 2.7.7.9). Catalysed by UTP--glucose-1-phosphate uridylyltransferase: galU (GD606_00390).

## UDP-Xyl/L-Ara biosynthesis, UDP-Glc => UDP-Xyl => UDP-L-Ala (module M00997, complete in this genome)
(1) UDP-glucose => UDP-glucuronate. UDP-glucose + H2O + 2 NAD+ <=> UDP-glucuronate + 2 NADH + 2 H+ (R00286, EC 1.1.1.22). Catalysed by UDPglucose 6-dehydrogenase: GD606_07430.
(2) UDP-glucuronate => UDP-D-xylose. UDP-glucuronate <=> UDP-D-xylose + CO2 (R01384, EC 4.1.1.35). Catalysed by UDP-glucuronate decarboxylase: GD606_16710.
(3) UDP-D-xylose <=> UDP-L-arabinose. UDP-L-arabinose <=> UDP-D-xylose (R01473, EC 5.1.3.5). Catalysed by UDP-arabinose 4-epimerase: galE (GD606_06735).

## GDP-Man biosynthesis, Fru-6P => GDP-Man (module M01000, complete in this genome)
(1) D-Fructose 6-phosphate <=> D-Mannose 6-phosphate. D-Mannose 6-phosphate <=> D-Fructose 6-phosphate (R00772, EC 5.3.1.8). Catalysed by mannose-1-phosphate guanylyltransferase / mannose-6-phosphate isomerase: GD606_06025.
(2) D-Mannose 6-phosphate <=> D-Mannose 1-phosphate (R01818, EC 5.4.2.8). Catalysed by phosphomannomutase / phosphoglucomutase: GD606_13410.
(3) D-Mannose 1-phosphate => GDP-mannose. GTP + D-Mannose 1-phosphate <=> Diphosphate + GDP-mannose (R00885, EC 2.7.7.13). Catalysed by mannose-1-phosphate guanylyltransferase / mannose-6-phosphate isomerase: GD606_06025.

## GDP-L-Fuc biosynthesis, GDP-Man => GDP-L-Fuc (module M01016, complete in this genome)
(1) GDP-mannose => GDP-4-dehydro-6-deoxy-D-mannose. GDP-mannose <=> GDP-4-dehydro-6-deoxy-D-mannose + H2O (R00888, EC 4.2.1.47). Catalysed by GDPmannose 4,6-dehydratase: gmd (GD606_01745).
(2) GDP-4-dehydro-6-deoxy-D-mannose => GDP-L-fucose. GDP-L-fucose + NADP+ <=> GDP-4-dehydro-6-deoxy-D-mannose + NADPH + H+ (R05692, EC 1.1.1.271). Catalysed by GDP-L-fucose synthase: GD606_08215.

## ADP-LDmanHep biosynthesis, sedoheptulose-7P => ADP-LDmanHep (module M00064, partly present)
(1) Sedoheptulose 7-phosphate <=> D-glycero-beta-D-manno-Heptose 7-phosphate (R05645, EC 5.3.1.28). Catalysed by D-sedoheptulose 7-phosphate isomerase: GD606_17190.
(2) D-glycero-beta-D-manno-Heptose 7-phosphate => D-glycero-beta-D-manno-Heptose 1,7-bisphosphate. ATP + D-glycero-beta-D-manno-Heptose 7-phosphate <=> ADP + D-glycero-beta-D-manno-Heptose 1,7-bisphosphate (R05646, EC 2.7.1.167). Catalysed by D-glycero-beta-D-manno-heptose-7-phosphate kinase: rfaE1 (GD606_12985).
(3) D-glycero-beta-D-manno-Heptose 1,7-bisphosphate => D-glycero-beta-D-manno-Heptose 1-phosphate. Reaction R05647. No gene is listed for this step.
(4) D-glycero-beta-D-manno-Heptose 1-phosphate => ADP-D-glycero-beta-D-manno-heptose. ATP + D-glycero-beta-D-manno-Heptose 1-phosphate <=> Diphosphate + ADP-D-glycero-beta-D-manno-heptose (R05644, EC 2.7.7.70). Catalysed by D-glycero-beta-D-manno-heptose 1-phosphate adenylyltransferase: rfaE2 (GD606_03100).
(5) ADP-D-glycero-beta-D-manno-heptose <=> ADP-L-glycero-beta-D-manno-heptose (R05176, EC 5.1.3.20). Catalysed by ADP-L-glycero-D-manno-heptose 6-epimerase: rfaD (GD606_03485).

## CDP-Abe biosynthesis, Glc-1P => CDP-Abe (module M01030, partly present)
(1) D-Glucose 1-phosphate => CDP-glucose. CTP + D-Glucose 1-phosphate <=> Diphosphate + CDP-glucose (R00956, EC 2.7.7.33). Catalysed by glucose-1-phosphate cytidylyltransferase: rfbF (GD606_19855).
(2) CDP-glucose => CDP-4-dehydro-6-deoxy-D-glucose. CDP-glucose <=> CDP-4-dehydro-6-deoxy-D-glucose + H2O (R02426, EC 4.2.1.45). Catalysed by CDP-glucose 4,6-dehydratase: rfbG (GD606_19860).
(3) CDP-4-dehydro-6-deoxy-D-glucose => CDP-4-dehydro-3,6-dideoxy-D-glucose. Reaction R03391 or R03392. No gene is listed for this step.
(4) CDP-4-dehydro-3,6-dideoxy-D-glucose => CDP-abequose. Reaction R08711. No gene is listed for this step.

## UDP-GalNAcA biosynthesis, UDP-GlcNAc => UDP-GalNAcA (module M01036, partly present)
(1) UDP-N-acetyl-alpha-D-glucosamine => UDP-N-acetyl-2-amino-2-deoxy-D-glucuronate. UDP-N-acetyl-alpha-D-glucosamine + 2 NAD+ + H2O <=> UDP-N-acetyl-2-amino-2-deoxy-D-glucuronate + 2 NADH + 2 H+ (R00421, EC 1.1.1.136). Catalysed by UDP-N-acetyl-D-glucosamine/UDP-N-acetyl-D-galactosamine dehydrogenase: GD606_08865.
(2) UDP-N-acetyl-2-amino-2-deoxy-D-glucuronate <=> UDP-N-acetyl-D-galactosaminuronic acid. Reaction R08706. No gene is listed for this step.
(3) From the substrate of step 1: UDP-N-acetyl-alpha-D-glucosamine <=> UDP-N-acetyl-D-galactosamine. Reaction R00418. No gene is listed for this step.
(4) UDP-N-acetyl-D-galactosamine => UDP-N-acetyl-D-galactosaminuronic acid. UDP-N-acetyl-D-galactosamine + 2 NAD+ + H2O <=> UDP-N-acetyl-D-galactosaminuronic acid + 2 NADH + 2 H+ (R06894, EC 1.1.1.-). Catalysed by UDP-N-acetyl-D-glucosamine/UDP-N-acetyl-D-galactosamine dehydrogenase: GD606_08865.

## Further reactions
Sedoheptulose 7-phosphate <=> D-glycero-alpha-D-manno-Heptose 7-phosphate (R09769, EC 5.3.1.28). Catalysed by D-sedoheptulose 7-phosphate isomerase: GD606_17190.
UDP-glucuronate <=> UDP-D-galacturonate (R01385, EC 5.1.3.6). Catalysed by UDP-glucuronate 4-epimerase: GD606_12960.
UDP-alpha-D-galactose <=> UDP-alpha-D-galactofuranose (R00505, EC 5.4.99.9). Catalysed by UDP-galactopyranose mutase: GD606_07580.
alpha-D-Glucose 6-phosphate <=> D-Fructose 6-phosphate (R13199, EC 5.3.1.9). Catalysed by glucose-6-phosphate isomerase: GD606_01120.

## Modules complete in this genome
CMP-KDO biosynthesis, ribulose-5P => CMP-KDO (M00063)
UDP-Glc biosynthesis, Glc => UDP-Glc (M00549)
dTDP-L-Rha biosynthesis, Glc-1P => dTDP-L-Rha (M00793)
UDP-GlcNAc biosynthesis, prokaryotes, Fru-6P => UDP-GlcNAc (M00909)
UDP-MurNAc biosynthesis, Fru-6P => UDP-MurNAc (M00995)
GDP-L-Fuc biosynthesis, GDP-Man => GDP-L-Fuc (M01016)
UDP-Xyl/L-Ara biosynthesis, UDP-Glc => UDP-Xyl => UDP-L-Ala (M00997)
UDP-GlcA/GalA biosynthesis, UDP-Glc => UDP-GlcA => UDP-GalA (M00999)
GDP-Man biosynthesis, Fru-6P => GDP-Man (M01000)
